One subsystem of AGORA2 Enterococcus faecalis TX4000, a genome-scale metabolic model of Enterococcus faecalis TX4000, version 2.01: 22 reactions and 18 genes.

1. Carbamoyl-Phosphate Synthase (Glutamine-Hydrolysing), EC 6.3.5.5
   2 ATP + L-glutamine + H2O + Bicarbonate → 2 ADP + Carbamoyl phosphate + L-glutamate + 2 H+ + phosphate  (cytosol)
   Genes: 749493.3.1519_4.peg or 749493.3.1520_1.peg

2. aspartate carbamoyltransferase, EC 2.1.3.2
   L-aspartate + Carbamoyl phosphate → N-Carbamoyl-L-aspartate + H+ + phosphate  (cytosol)
   Genes: 749493.3.1517_5.peg

3. Dihydroorotase, EC 3.5.2.3
   (S)-dihydroorotate + H2O ⇌ N-Carbamoyl-L-aspartate + H+  (cytosol)
   Genes: 749493.3.1518_6.peg

4. CTP Synthase (Glutamine), EC 6.3.4.2
   ATP + L-glutamine + H2O + UTP → ADP + CTP + L-glutamate + 2 H+ + phosphate  (cytosol)
   Genes: 749493.3.279_19.peg

5. Fumarate dependent DHORD, EC 1.3.98.1
   (S)-dihydroorotate + Fumarate → Orotate + Succinate  (cytosol)
   Genes: 749493.3.2549_9.peg or 749493.3.723_8.peg

6. Orotidine-5-phosphate pyrophosphate phosphoribosyltransferase, EC 2.4.2.10
   Orotate + 5-Phospho-alpha-D-ribose 1-diphosphate → Orotidine 5-phosphate + Diphosphate  (cytosol)
   Genes: 749493.3.1524_13.peg

7. Orotidine-5-Phosphate Decarboxylase, EC 4.1.1.23
   H+ + Orotidine 5-phosphate → CO2 + UMP  (cytosol)
   Genes: 749493.3.1523_14.peg

8. Uridine Kinase (ATP:Uridine), EC 2.7.1.213, 2.7.1.48
   ATP + Uridine → ADP + H+ + UMP  (cytosol)
   Genes: HMPREF9496_RS05885 or WP_002355702.1

9. cytidine kinase (dCTP:Cytidine), EC 2.7.1.48
   Cytidine + dCTP → CMP + dCDP + H+  (cytosol)
   Genes: HMPREF9496_RS05885

10. cytidine kinase (dUTP:Cytidine), EC 2.7.1.48
   Cytidine + dUTP → CMP + dUDP + H+  (cytosol)
   Genes: HMPREF9496_RS05885

11. cytidine kinase (dATP:Cytidine), EC 2.7.1.48
   Cytidine + dATP → CMP + dADP + H+  (cytosol)
   Genes: HMPREF9496_RS05885

12. cytidine kinase (dGTP:Cytidine), EC 2.7.1.48
   Cytidine + dGTP → CMP + dGDP + H+  (cytosol)
   Genes: HMPREF9496_RS05885

13. cytidine kinase (dTTP:Cytidine), EC 2.7.1.48
   Cytidine + dTTP → CMP + dTDP + H+  (cytosol)
   Genes: HMPREF9496_RS05885

14. uridine kinase (GTP:Uridine), EC 2.7.1.48
   GTP + Uridine → GDP + H+ + UMP  (cytosol)
   Genes: HMPREF9496_RS05885 or WP_002355702.1

15. uridine kinase (ITP:Uridine), EC 2.7.1.48
   ITP(3-) + Uridine → H+ + IDP(3-) + UMP  (cytosol)
   Genes: HMPREF9496_RS05885 or WP_002355702.1

16. uridine kinase (UTP:Uridine), EC 2.7.1.48
   Uridine + UTP → H+ + UDP + UMP  (cytosol)
   Genes: HMPREF9496_RS05885

17. uridine kinase (dCTP:Uridine), EC 2.7.1.48
   dCTP + Uridine → dCDP + H+ + UMP  (cytosol)
   Genes: HMPREF9496_RS05885

18. uridine kinase (dUTP:Uridine), EC 2.7.1.48
   dUTP + Uridine → dUDP + H+ + UMP  (cytosol)
   Genes: HMPREF9496_RS05885

19. uridine kinase (dATP:Uridine), EC 2.7.1.48
   dATP + Uridine → dADP + H+ + UMP  (cytosol)
   Genes: HMPREF9496_RS05885

20. uridine kinase (dGTP:Uridine), EC 2.7.1.48
   dGTP + Uridine → dGDP + H+ + UMP  (cytosol)
   Genes: HMPREF9496_RS05885

21. uridine kinase (dTTP:Uridine), EC 2.7.1.48
   dTTP + Uridine → dTDP + H+ + UMP  (cytosol)
   Genes: HMPREF9496_RS05885

22. yUMP synthetase, EC 4.2.1.70
   alpha-D-Ribose 5-phosphate + uracil ⇌ H2O + Pseudouridine 5-phosphate  (cytosol)
   Genes: ((HMPREF9496_RS05160 or HMPREF9496_RS14055) and HMPREF9496_RS03830) or (HMPREF9496_RS05515 and unknown gene and HMPREF9496_RS11120 and unknown gene and (WP_002357624.1 or HMPREF9496_RS11980) and unknown gene)

Genes: 749493.3.1517_5.peg, 749493.3.1519_4.peg, 749493.3.1520_1.peg, 749493.3.279_19.peg, 749493.3.2549_9.peg, 749493.3.723_8.peg, 749493.3.1518_6.peg, 749493.3.1523_14.peg, 749493.3.1524_13.peg, HMPREF9496_RS05885, WP_002355702.1, HMPREF9496_RS05160, HMPREF9496_RS14055, HMPREF9496_RS03830, HMPREF9496_RS05515, HMPREF9496_RS11120, WP_002357624.1, HMPREF9496_RS11980

Subsystem: Pyrimidine synthesis